iDT1278_n (alexander-alleman/Azotobactervinelandii_metabolicmodel), a genome-scale metabolic model of an organism or community that the file does not name: subsystems with one or two reactions
The model file names no subsystems; reactions are grouped by the subsystem or pathway that their identifiers have in BiGG, VMH, KEGG or MetaCyc, so a group may be only a fragment of its pathway.

ROS Detoxification
1. Catalase, EC 1.11.1.21, 1.11.1.6
   2 Hydrogen peroxide => O2 + 2 H2O  (cytosol)
   Genes: Avin_05880
2. Superoxide dismutase, EC 1.15.1.1
   2 H+ + 2 Superoxide anion => O2 + Hydrogen peroxide  (cytosol)
   Genes: Avin_37820

Alternate Carbon and Nitrogen source, Amines and Polyamines Metabolism
1. Betaine-aldehyde dehydrogenase, EC 1.2.1.8
   Nicotinamide adenine dinucleotide phosphate + H2O + Betaine aldehyde => 2 H+ + Glycine betaine + Nicotinamide adenine dinucleotide phosphate - reduced  (cytosol)
   Genes: Avin_08730 or Avin_18440

Sulfite metabolism
1. Cyanide sulfurtransferase, EC 2.8.1.1
   Hydrogen cyanide + Thiosulfate => H+ + Thiocyanate + Sulfite  (cytosol)
   Genes: Avin_46860

Biomass and maintenance functions
1. ATP maintenance requirement, EC 3.6.1.15, 3.6.1.3, 3.6.1.5
   ATP + H2O => H+ + ADP + Phosphate  (cytosol)

Cofactor and Prosthetic Group Metabolism
1. Hydrogen peroxide reductase (thioredoxin), EC 1.11.1.15, 1.11.1.16
   Hydrogen peroxide + Reduced thioredoxin => Oxidized thioredoxin + 2 H2O  (cytosol)
   Genes: (Avin_47420 and Avin_35360) or Avin_15450 or Avin_41100 or (Avin_45140 and Avin_35360)

Glutathione metabolism
1. Glutathione peridoxase, EC 1.11.1.9
   2 Reduced glutathione + Hydrogen peroxide => 2 H2O + Oxidized glutathione  (cytosol)
   Genes: Avin_15450 or Avin_41100

Iron uptake and metabolism
1. Flavodoxin reductase (NADPH)
   2 Flavodoxin semi oxidized + Nicotinamide adenine dinucleotide phosphate - reduced => H+ + 2 Flavodoxin reduced + Nicotinamide adenine dinucleotide phosphate  (cytosol)
   Genes: (Avin_07740 and Avin_01710) or Avin_32110

Benzoate degradation
1. 3-oxoadipyl-CoA thiolase, EC 2.3.1.16, 2.3.1.174
   3-Oxoadipyl-CoA + Coenzyme A => Acetyl-CoA + Succinyl-CoA  (cytosol)
   Genes: Avin_14450 or Avin_16380 or Avin_23640 or Avin_38200 or Avin_51560

4 hydroxyphenylacetate catabolism
1. 4 carboxy 2 hydroxymuconate 6 semialdehyde dehydrogenase, EC 1.1.1.312, 1.2.1.60
   Nicotinamide adenine dinucleotide + H2O + 2-Hydroxy-5-carboxymethylmuconate-Semialdehyde => 2 H+ + Nicotinamide adenine dinucleotide - reduced + 5-Carboxymethyl-2-hydroxymuconate  (cytosol)
   Genes: Avin_08730 or Avin_30620 or Avin_48030

Porphyrin and chlorophyll metabolism
1. Cob(I)yrinic acid a,c-diamide adenosyltransferase, EC 2.5.1.17
   H+ + ATP + Cob(I)yrinate a,c diamide => Inorganic triphosphate + Adenosyl cobyrinate diamide  (cytosol)
   Genes: Avin_33130 or Avin_13380
2. Uroporphyrinogen decarboxylase (uroporphyrinogen I), EC 4.1.1.37
   4 H+ + Uroporphyrinogen I => 4 CO2 + Coproporphyrinogen I  (cytosol)
   Genes: Avin_45100

Phenylacetyl-CoA pathway
1. 1,2-Dihydroxy-1,2-dihydrophenylacetyl-CoA Hydratase/Isomerase/Ketothiolase complex
   2 H2O + Coenzyme A + 1,2-Dihydroxy-1,2-dihydrophenylacetyl-CoA => H+ + Acetyl-CoA + (3S)-3-Hydroxyadipyl-CoA + Hydrogen  (cytosol)
   Genes: Avin_14450 or Avin_16380 or Avin_17360 or Avin_23640 or Avin_38200
2. 3-hydroxyadipyl-CoA dehydrogenase
   (3S)-3-Hydroxyadipyl-CoA => 3-Oxoadipyl-CoA + Hydrogen  (cytosol)
   Genes: Avin_25220 or Avin_33790

Inositol Metabolism
1. D-2,3-Diketo 4-deoxy-epi-inositol dehydratase, EC 3.7.1
   H2O + D-2,3-Diketo 4-deoxy-epi-inositol => H+ + 2-Deoxy-5-keto-D-gluconic acid  (cytosol)
   Genes: Avin_50060 and Avin_50100
2. Methylmalonate-semialdehyde dehydrogenase (malonic semialdehyde), EC 1.2.1, 1.2.1.18, 1.2.1.27
   Nicotinamide adenine dinucleotide + Malonate semialdehyde + Coenzyme A => Acetyl-CoA + Nicotinamide adenine dinucleotide - reduced + CO2  (cytosol)
   Genes: Avin_10720 or Avin_13890 or Avin_50080

Tyrosine metabolism
1. 2-oxo-hept-3-ene-1,7-dioate hydratase, EC 4.2.1.-
   H2O + 2-Oxohept-3-ene-1,7-dioate => 2,4-Dihydroxyhept-2-enedioate  (cytosol)
   Genes: Avin_30610

UREA CYCLE
1. Urease, EC 3.5.1.5
   2 H+ + Urea + H2O => 2 Ammonium + CO2  (cytosol)
   Genes: Avin_09890 and Avin_09880 and Avin_09900

1 2 Propanediol Catabolism
1. Alcohol dehydrogenase Propanal, EC 1.1.1.1, 1.1.1.2, 1.1.1.202
   H+ + Propanal + Nicotinamide adenine dinucleotide - reduced <=> Nicotinamide adenine dinucleotide + 1-Propanol  (cytosol)
   Genes: Avin_07980 or Avin_07980

Sulfur metabolism
1. Adenosine 5'-phosphosulfate reductase;, EC 1.8.4.10
   Reduced thioredoxin + Adenosine 5'-phosphosulfate <=> 2 H+ + Sulfite + Oxidized thioredoxin + AMP  (cytosol)
   Genes: Avin_23150

Nicotinate and nicotinamide metabolism
1. L-aspartate oxidase, EC 1.4.1.21
   Nicotinamide adenine dinucleotide + L-Aspartate => 2 H+ + Iminoaspartate + Nicotinamide adenine dinucleotide - reduced  (cytosol)
   Genes: Avin_13650

Anaplerotic Pathway
1. Succinyl:D-lactate coenzyme A transferase
   D-Lactate + Succinyl-CoA <=> Succinate + Lactoyl-CoA  (cytosol)
   Genes: Avin_16440 or Avin_16700 or Avin_18740

Terpenoid backbone biosynthesis
1. Hydroxymethylglutaryl-CoA lyase, EC 4.1.3.4
   Hydroxymethylglutaryl CoA => Acetyl-CoA + Acetoacetate  (cytosol)
   Genes: Avin_25990 or Avin_49510

TCA cycle
1. Pyruvate carboxylase, EC 6.4.1.1
   ATP + Bicarbonate + Pyruvate => H+ + ADP + Phosphate + Oxaloacetate  (cytosol)
   Genes: Avin_02050 or Avin_06950 or Avin_49520
2. Pyruvate dehydrogenase (dihydrolipoamide dehydrogenase) reversible, EC 1.8.1, 1.8.1.4
   Nicotinamide adenine dinucleotide + Dihydrolipoamide <=> H+ + Nicotinamide adenine dinucleotide - reduced + Lipoamide  (cytosol)
   Genes: Avin_29730

Oxidoreduction of electron transfer metabolites
1. Succinyl-coA reductase (NADPH), EC 1.2.1.76
   H+ + Nicotinamide adenine dinucleotide phosphate - reduced + Succinyl-CoA <=> Nicotinamide adenine dinucleotide phosphate + Coenzyme A + Succinic semialdehyde  (cytosol)
   Genes: Avin_32220 or Avin_49080

SOB reactions
1. Acyl-CoA dehydrogenase (butanoyl-CoA), ferredoxin coupled
   2 Nicotinamide adenine dinucleotide - reduced + Crotonoyl-CoA + Ferredoxin (oxidized form 4:2) => 2 Nicotinamide adenine dinucleotide + Butanoyl-CoA + Ferredoxin (reduced form 4:2)  (cytosol)
   Genes: Avin_10530 and Avin_10520 Closed in the default model.

Phenylalanine, tyrosine and tryptophan biosynthesis
1. Anthranilate synthase 2, EC 4.1.3.27
   Chorismate + Ammonium => H+ + Anthranilate + H2O + Pyruvate  (cytosol)
   Genes: Avin_46640 and Avin_46130
2. L-Arogenate hydro-lyase, EC 4.2.1.51, 4.2.1.91
   L-Arogenate => L-Phenylalanine + H2O + CO2  (cytosol)
   Genes: Avin_15830

Wood Ljungadhl Pathway
1. CODH/Acetyl-CoA synthase (Wood-Ljundahl)
   H+ + Coenzyme A + CO2 + Ferredoxin (reduced form 4:2) + Methylcorrinoid iron sulfur protein => Acetyl-CoA + H2O + Ferredoxin (oxidized form 4:2) + Corrinoid Iron sulfur protein  (cytosol)

Transport, extracellular
1. Glycerol transport via channel
   Glycerol [cytosol] <=> Glycerol [extracellular space]
   Genes: Avin_45700
2. Ammonia reversible transport
   Ammonium [extracellular space] <=> Ammonium [cytosol]
   Genes: Avin_47780

Redox Metabolism
1. Peroxidase (multiple substrates), EC 1.11.1.21, 1.11.1.6, 1.11.1.7
   Hydrogen peroxide + Methanol => Formaldehyde + 2 H2O  (cytosol)
   Genes: Avin_05880

Methionine Salvage
1. Enolase-phosphatase E1, EC 3.1.3.77
   H2O + 2,3-diketo-5-methylthio-1-phosphopentane => Phosphate + 1,2-Dihydroxy-5-(methylthio)pent-1-en-3-one  (cytosol)
   Genes: Avin_23800
2. 1;2-dihydroxy-3-keto-5-methylthiopentene dioxygenase, EC 1.13.11.54
   O2 + 1,2-Dihydroxy-5-(methylthio)pent-1-en-3-one => 2 H+ + Formate + 2-keto-4-methylthiobutyrate  (cytosol)
   Genes: Avin_23790

Photosynthesis
1. Ferredoxin---NADP+ reductase, EC 1.18.1.2
   H+ + Nicotinamide adenine dinucleotide phosphate + 2 Reduced ferredoxin <=> Nicotinamide adenine dinucleotide phosphate - reduced + 2 Oxidized ferredoxin  (cytosol)
   Genes: Avin_38280

Glycerolipid metabolism
1. D-Glyceraldehyde dehydrogenase, EC 1.2.1.3
   D-Glyceraldehyde + Nicotinamide adenine dinucleotide + H2O <=> 2 H+ + (R)-Glycerate + Nicotinamide adenine dinucleotide - reduced  (cytosol)
   Genes: Avin_48010

Ascorbate and aldarate metabolism
1. Aldehyde dehydrogenase  D Glucuronolactone  NADH, EC 1.2.1.3
   Nicotinamide adenine dinucleotide + 2 H2O + D Glucurone => 3 H+ + D-Glucarate + Nicotinamide adenine dinucleotide - reduced  (cytosol)
   Genes: Avin_47960

Lipid Metabolism
1. 3-Methyl-2-oxopentanoate:lipoamide oxidoreductase(decarboxylating and acceptor-2-methylpropanoylating), EC 1.2.4.4
   H+ + (S)-3-Methyl-2-oxopentanoate + Lipoamide <=> CO2 + S-(2-Methylbutanoyl)-dihydrolipoamide  (cytosol)
   Genes: Avin_10780

Cofactor biosynthesis: Folate biosynthesis
1. 5, 10 methylenetetrahydrofolate reductase NADPH, EC 1.5.1.20
   H+ + 5,10-Methylenetetrahydrofolate + Nicotinamide adenine dinucleotide phosphate - reduced => 5-Methyltetrahydrofolate + Nicotinamide adenine dinucleotide phosphate  (cytosol)
   Genes: Avin_03550

Lysine biosynthesis
1. L-2,3,4,5-tetrahydrodipicolinate N2-acetyltransferase, EC 2.3.1.-, 2.3.1.89
   Acetyl-CoA + H2O + 2,3,4,5-Tetrahydrodipicolinate => Coenzyme A + N-Acetyl-L-2-amino-6-oxopimelate  (cytosol)
   Genes: Avin_10860

Gluconeogenesis
1. Pyruvate dehydrogenase (dihydrolipoamide) reversible, EC 2.3.1.12, 2.3.1.168
   Coenzyme A + S-Acetyldihydrolipoamide <=> Acetyl-CoA + Dihydrolipoamide  (cytosol)
   Genes: Avin_10780

Amino acids and related molecules
1. Ornithine transaminase, EC 2.6.1.13
   2-Oxoglutarate + L Ornithine => L-Glutamate + L-Glutamate 5-semialdehyde  (cytosol)
   Genes: Avin_04730
2. 3 hydroxyisobutyrate dehydrogenase
   Nicotinamide adenine dinucleotide + 3-Hydroxy-2-methylpropanoate => H+ + Nicotinamide adenine dinucleotide - reduced + 2-Methyl-3-oxopropanoate  (cytosol)
   Genes: Avin_10700

Nucleotides and nucleic acids
1. NAD kinase  GTP, EC 2.7.1.23
   Nicotinamide adenine dinucleotide + GTP => H+ + GDP + Nicotinamide adenine dinucleotide phosphate  (cytosol)
   Genes: Avin_33820
2. NAD kinase  dCTP, EC 2.7.1.23
   Nicotinamide adenine dinucleotide + DCTP => H+ + Nicotinamide adenine dinucleotide phosphate + DCDP  (cytosol)
   Genes: Avin_33820

Purine metabolism
1. Nucleoside diphosphate kinase  ATPIDP, EC 2.7.4.6
   ATP + IDP <=> ADP + ITP  (cytosol)
   Genes: Avin_40210

Nucleotides
1. Nucleoside-diphosphate kinase (ATP dIDP), EC 2.7.4.6
   ATP + DIDP; 2'-deoxyinosine-5'-diphosphate(3-) <=> ADP + DITP(4-)  (cytosol)
   Genes: Avin_40210
2. 3'-Phospho-5'-adenylyl sulfate 3'-phosphohydrolase, EC 3.1.3.7
   3'-Phosphoadenylyl sulfate + H2O => Phosphate + Adenosine 5'-phosphosulfate  (cytosol)
   Genes: Avin_05500

Glycerolipid Synthesis
1. PGPP HP, EC 3.1.3.27
   H2O + Phosphatidylglycerol phosphate Hp specific => Phosphate + Phosphatidylglycerol Hp specific  (cytosol)
   Genes: Avin_06780
2. PSD HP, EC 4.1.1.65
   H+ + Phosphatidylserine Hp specific => CO2 + Phosphatidylethanolamine Hp specific  (cytosol)
   Genes: Avin_07440

Aminosugar metabolism
1. UDP-N-acetylglucosamine 4-epimerase, EC 5.1.3.2, 5.1.3.7
   UDP-N-acetyl-D-glucosamine => UDP-N-acetyl-D-galactosamine  (cytosol)
   Genes: Avin_44630

tRNA Metabolism
1. Aspartyl-tRNA synthetase (Asn), EC 6.1.1, 6.1.1.12, 6.1.1.23
   L-Aspartate + ATP + TRNA Asn => Diphosphate + AMP + L-Aspartyl-tRNA(Asn)  (cytosol)
   Genes: Avin_35470
2. Glutamyl-tRNA synthetase (Gln), EC 6.1.1.24
   ATP + L-Glutamate + TRNA(Gln) => Diphosphate + AMP + L-Glutamyl-tRNA(Gln)  (cytosol)
   Genes: Avin_19950

CoA Biosynthesis
1. 4'-Phosphopantothenate:L-cysteine ligase, EC 6.3.2, 6.3.2.5
   L-Cysteine + ATP + D-4'-Phosphopantothenate => H+ + Diphosphate + AMP + N-((R)-4-Phosphopantothenoyl)-L-cysteine  (cytosol)
   Genes: Avin_02930

Aromatic Acid Breakdown
1. Aldehyde dehydrogenase  3 4 dihydroxyphenylacetaldehyde  NAD, EC 1.2.1.29, 1.2.1.3, 1.2.1.5
   Nicotinamide adenine dinucleotide + H2O + 3,4-Dihydroxyphenylacetaldehyde => 2 H+ + Nicotinamide adenine dinucleotide - reduced + 3-4-Dihydroxyphenylacetate  (cytosol)
   Genes: Avin_48010

Vitamin B6 metabolism
1. Pyridoxamine:oxygen oxidoreductase (deaminating), EC 1.4.3, 1.4.3.5
   O2 + Pyridoxamine + H2O => Ammonium + Pyridoxal + Hydrogen peroxide  (cytosol)
   Genes: Avin_19280

Pantothenate and CoA biosynthesis
1. Pantoate---beta-alanine ligase, EC 6.3.2.1
   Beta-Alanine + ATP + (R)-Pantoate => H+ + (R)-Pantothenate + Diphosphate + AMP  (cytosol)
   Genes: Avin_42710

Purine metabolism (De novo)
1. Phosphoribosylformylglycinamidine cyclo-ligase, EC 6.3.3.1
   2-(Formamido)-N1-(5-phospho-D-ribosyl)acetamidine + ATP => 2 H+ + ADP + 5-amino-1-(5-phospho-D-ribosyl)imidazole + Phosphate  (cytosol)
   Genes: Avin_36830

Urea cycle/amino group metabolism
1. Spermine synthase, EC 2.5.1.16, 2.5.1.22
   Spermidine + S-Adenosylmethioninamine => H+ + 5-Methylthioadenosine + Spermine  (cytosol)
   Genes: Avin_23800

Other
1. Ammomnium proton dissociation
   H+ + Ammonia <=> Ammonium  (cytosol)
   Genes: Avin_51800

Alternate Carbon source
1. Raffinose hydrolase, EC 3.2.1.26
   H2O + Raffinose => D-Fructose + Melibiose  (periplasm)
   Genes: Avin_52230

PHB byosynthesis
1. Acetoacetyl CoA reductase, EC 1.1.1.36
   H+ + Acetoacetyl-CoA + Nicotinamide adenine dinucleotide phosphate - reduced => Nicotinamide adenine dinucleotide phosphate + (R)-3-Hydroxybutyryl-CoA  (cytosol)
2. PHB synthetasa
   (R)-3-Hydroxybutyryl-CoA + Growing PHB granule => Coenzyme A + PHB granule  (cytosol)
   Genes: Avin_46290 or Avin_23630 or Avin_27080

Transport, periplasmatic
1. Xylitol transport (extracellular to periplasm)
   Xylitol [extracellular space] <=> Xylitol [periplasm]

Fructose and mannose metabolism
1. D sorbitol dehydrogenase  D fructose producing, EC 1.1.1.14, 1.1.1.15
   Nicotinamide adenine dinucleotide + D-Sorbitol => H+ + Nicotinamide adenine dinucleotide - reduced + D-Fructose  (cytosol)